D-Glutamine and D-glutamate metabolism in Gardnerella vaginalis 409-05
Subsystem of 553190.4 (emmamglass/bacterialvaginosis_interactions), a genome-scale metabolic model of Gardnerella vaginalis 409-05. It holds 3 reactions and 3 genes.
The model file names no subsystems; reactions are grouped by the subsystem or pathway that their identifiers have in BiGG, VMH, KEGG or MetaCyc, so a group may be only a fragment of its pathway.
Gene identifiers with a prefix, such as gva:HMPREF0424_0440, appear to be sequence matches in KEGG and can belong to other species.

- L-Glutamate <=> D-Glutamate in the cytosol. Glutamate Racemase (EC 5.1.1.3), encoded by gva:HMPREF0424_0440.
- UDP-N-acetylmuramoyl-L-alanine + ATP + D-Glutamate => UDP-N-acetylmuramoyl-L-alanyl-D-glutamate + ADP + Phosphate + H+ in the cytosol. UDP-N-acetylmuramoyl-L-alanine:D-glutamate ligase(ADP-forming) (EC 6.3.2.9), encoded by gva:HMPREF0424_1103.
- ATP + L-Alanine + UDP-MurNAc => ADP + Phosphate + H+ + UDP-N-acetylmuramoyl-L-alanine in the cytosol. UDP-N-acetylmuramate:L-alanine ligase (ADP-forming) (EC 6.3.2.8), encoded by gva:HMPREF0424_1100.

Genes: gva:HMPREF0424_0440, gva:HMPREF0424_1103, gva:HMPREF0424_1100